Nitrogen metabolism in Saccharomyces cerevisiae S288C
Subsystem of The Consensus Genome-Scale Metabolic Model of Yeast (hongzhonglu/digital_cell_course), a genome-scale metabolic model of Saccharomyces cerevisiae S288C. It holds 5 reactions and 1 gene.

1. bicarbonate formation
   carbon dioxide + H2O <=> bicarbonate + H+  (mitochondrion)

2. bicarbonate formation
   carbon dioxide + H2O <=> bicarbonate + H+  (nucleus)

3. bicarbonate formation
   carbon dioxide + H2O <=> bicarbonate + H+  (extracellular)

4. nitric oxide, NADH2:oxygen oxidoreductase, EC 1.14.12.17
   NADH + 2 oxygen + 2 nitric oxide => H+ + NAD + 2 nitrate  (cytoplasm)
   Genes: YHB1
   Note: added after new annotation (PR #142) | MetaNetX ID curated (PR #220) | KEGG ID curated (PR #220)

5. nitric oxide, NADPH2:oxygen oxidoreductase, EC 1.14.12.17
   NADPH + 2 oxygen + 2 nitric oxide => H+ + NADP(+) + 2 nitrate  (cytoplasm)
   Genes: YHB1
   Note: added after new annotation (PR #142)